GCA_013009555.1 (dienerlab/2026_strain_course): glycine betaine biosynthesis II (Gram-positive bacteria)
Organism: an organism or community that the file does not name
3 reactions and 2 genes.

1. choline dehydrogenase (rxn10770_c0), EC 1.1.1.1
   NAD + Choline → H+ + NADH + Betaine aldehyde  (cytosol)
   Genes: CP046176_1_42
   KEGG R08557; MetaNetX MNXR96697

2. p-cumic alcohol:NAD+ oxidoreductase (rxn01867_c0), EC 1.2.1.8
   H2O + NAD + Betaine aldehyde → 2 H+ + NADH + BET  (cytosol)
   Genes: CP046176_1_517
   KEGG R02565; MetaNetX MNXR96237

3. p-Cumic alcohol:NADP+ oxidoreductase (rxn01868_c0), EC 1.2.1.8
   H2O + NADP + Betaine aldehyde ⇌ 2 H+ + NADPH + BET  (cytosol)
   Genes: CP046176_1_517
   KEGG R02566; MetaNetX MNXR96238